AGORA2 Helicobacter pylori GAM252T: Folate metabolism
Organism: Helicobacter pylori GAM252T
25 reactions and 20 genes.
Reactions are grouped by the subsystem they have in other AGORA2 strains.

reaction | equation | compartment | EC | gene rule | PMID
4-amino-4-deoxychorismate synthase | chorismate + L-glutamine => 4-amino-4-deoxychorismate + L-glutamate | cytoplasm | 2.6.1.85 | 1159042.3.1100_21.peg or 1159042.3.636_22.peg | -
4-aminobenzoate synthase | 4-amino-4-deoxychorismate => 4-Aminobenzoate + proton + Pyruvate | cytoplasm | 4.1.3.38 | 1159042.3.636_22.peg | -
dihydropteroate synthase | 2-Amino-4-hydroxy-6-hydroxymethyl-7,8-dihydropteridine + 4-Aminobenzoate => Dihydropteroate + Water | cytoplasm | 2.5.1.15 | HMPREF1414_RS05565 or WP_001949396.1 or WP_001949222.1 | -
dihydrofolate synthase | ATP + Dihydropteroate + L-glutamate => ADP + 7,8-Dihydrofolate + proton + hydrogenphosphate | cytoplasm | 6.3.2.12 | 1159042.3.465_11_19.peg | -
dihydrofolate reductase | 7,8-Dihydrofolate + Nicotinamide adenine dinucleotide phosphate <=> Folate + Nicotinamide adenine dinucleotide phosphate - reduced | cytoplasm | 1.5.1.3 | HMPREF1414_RS05565 | -
Dihydrofolate Reductase | 7,8-Dihydrofolate + proton + Nicotinamide adenine dinucleotide phosphate - reduced <=> Nicotinamide adenine dinucleotide phosphate + 5,6,7,8-Tetrahydrofolate | cytoplasm | 1.5.1.3 | 1159042.3.1487_13.peg | -
5-Formyltetrahydrofolate:L-glutamate N-formiminotransferase | 5-formyltetrahydrofolate(2-) + L-glutamate <=> proton + N-Formyl-L-glutamate + 5,6,7,8-Tetrahydrofolate | cytoplasm | - | HMPREF1414_RS06265 or WP_001949495.1 | -
TetrahydrofolateL-glutamate gamma-ligase (ADP-forming) | ATP + L-glutamate + 5,6,7,8-Tetrahydrofolate => ADP + proton + hydrogenphosphate + Tetrahydrofolyl-[Glu](2) | cytoplasm | 6.3.2.17 | 1159042.3.465_11_19.peg | -
Glutamate formiminotransferase (EC 2.1.2.5) @ Glutamate formyltransferase | 5-Formiminotetrahydrofolate + L-glutamate <=> N-Formimidoyl-L-glutamate + proton + 5,6,7,8-Tetrahydrofolate | cytoplasm | 2.1.2.5 | HMPREF1414_RS06265 or WP_001949495.1 | -
dihydropteroate synthase | 2-Amino-4-hydroxy-6-hydroxymethyl-7,8-dihydropteridine diphosphate + 4-Aminobenzoate => Dihydropteroate + Diphosphate | cytoplasm | 2.5.1.15 | 1159042.3.1487_13.peg | -
Folylpolyglutamate Synthetase (10Fthf) | 10-Formyltetrahydrofolate + ATP + 4 L-glutamate => 10-formyltetrahydrofolate-[Glu](5) + ADP + 3 Water + proton + hydrogenphosphate | cytoplasm | 6.3.2.17 | HMPREF1414_RS06620 and HMPREF1414_RS06620 | -
Meso-diaminopimelate D-dehydrogenase | meso-2,6-Diaminoheptanedioate + Water + Nicotinamide adenine dinucleotide phosphate <=> proton + L-2-Amino-6-oxopimelate + Nicotinamide adenine dinucleotide phosphate - reduced + Ammonium | cytoplasm | 1.4.1.16 | 1159042.3.639.peg | -
Dihydroneopterin triphosphate pyrophosphatase | 7,8-dihydroneopterin 3-triphosphate(4-) + Water => Dihydroneopterin monophosphate + proton + Diphosphate | cytoplasm | 3.6.1.- | - | -
Dihydroneopterin monophosphate dephosphorylase | Dihydroneopterin monophosphate + Water => Dihydroneopterin + hydrogenphosphate | cytoplasm | 3.6.1.- | - | -
dihydroneopterin aldolase | Dihydroneopterin => 2-Amino-4-hydroxy-6-hydroxymethyl-7,8-dihydropteridine + glycolaldehyde | cytoplasm | 4.1.2.25 | 1159042.3.1207_7.peg or 1159042.3.265_7.peg | -
2-amino-4-hydroxy-6-hydroxymethyldihydropteridine diphosphokinase | 2-Amino-4-hydroxy-6-hydroxymethyl-7,8-dihydropteridine + ATP => 2-Amino-4-hydroxy-6-hydroxymethyl-7,8-dihydropteridine diphosphate + AMP + proton | cytoplasm | 2.7.6.3 | 1159042.3.519.peg | -
5-Formethyltetrahydrofolate Cyclo-Ligase | 5-formyltetrahydrofolate(2-) + ATP => ADP + 5,10-Methenyltetrahydrofolate + hydrogenphosphate | cytoplasm | 6.3.3.2 | WP_001949281.1 or HMPREF1414_RS03220 | -
Methenyltetrahydrofolate Cyclohydrolase | Water + 5,10-Methenyltetrahydrofolate <=> 10-Formyltetrahydrofolate + proton | cytoplasm | 3.5.4.9 | HMPREF1414_RS04430 and HMPREF1414_RS04430 | -
formyltetrahydrofolate deformylase | 10-Formyltetrahydrofolate + Water => Formate + proton + 5,6,7,8-Tetrahydrofolate | cytoplasm | 3.5.1.10 | WP_025448333.1 or HMPREF1414_RS08415 | -
Methylenetetrahydrofolate Dehydrogenase (NADP) | 5,10-Methylenetetrahydrofolate + Nicotinamide adenine dinucleotide phosphate <=> 5,10-Methenyltetrahydrofolate + Nicotinamide adenine dinucleotide phosphate - reduced | cytoplasm | 1.5.1.5 | HMPREF1414_RS04430 and HMPREF1414_RS04430 | -
GTP 7, 8-8, 9-Dihydrolase | GTP + Water => Formamidopyrimidine nucleoside triphosphate | cytoplasm | 3.5.4.16 | HMPREF1414_RS07965 | -
Formamidopyrimidine Nucleoside Triphosphate 7, 8-8, 9-Dihydrolase | Formamidopyrimidine nucleoside triphosphate + Water => 2,5-Diaminopyrimidine nucleoside triphosphate + Formate + proton | cytoplasm | 3.5.4.16 | HMPREF1414_RS07965 | -
GTP 7, 8-8, 9-Dihydrolase | 2,5-Diaminopyrimidine nucleoside triphosphate => 2,5-Diamino-6-(5-triphosphoryl-3,4-trihydroxy-2-oxopentyl)- amino-4-oxopyrimidine | cytoplasm | 3.5.4.16 | HMPREF1414_RS07965 | -
2-Amino-4-Hydroxy-6- (Erythro-1, 2, 3-Trihydroxypropyl) Dihydropteridine Triphosphate 7, 8-8, 9-Dihydrolase | 7,8-dihydroneopterin 3-triphosphate(4-) + Water => 2,5-Diamino-6-(5-triphosphoryl-3,4-trihydroxy-2-oxopentyl)- amino-4-oxopyrimidine | cytoplasm | 3.5.4.16 | HMPREF1414_RS07965 | -
5-Methyltetrahydrofolate:NAD+ Oxidoreductase / Ec:1.5.1.20 | 5-Methyltetrahydrofolate + Nicotinamide adenine dinucleotide <=> 2 proton + 5,10-Methylenetetrahydrofolate + Nicotinamide adenine dinucleotide - reduced | cytoplasm | 1.5.1.20 | - | -

Genes: HMPREF1414_RS06265, WP_001949495.1, 1159042.3.636_22.peg, 1159042.3.1100_21.peg, 1159042.3.639.peg, HMPREF1414_RS05565, 1159042.3.1487_13.peg, 1159042.3.465_11_19.peg, 1159042.3.1207_7.peg, 1159042.3.265_7.peg, WP_001949396.1, WP_001949222.1, HMPREF1414_RS06620, WP_001949281.1, HMPREF1414_RS03220, WP_025448333.1, HMPREF1414_RS08415, 1159042.3.519.peg, HMPREF1414_RS04430, HMPREF1414_RS07965